83332.12 (emmamglass/ProbioticsAndWomensHealth): Vitamin B6 metabolism
Organism: Mycobacterium tuberculosis H37Rv
12 reactions and 6 genes.
The model file names no subsystems; reactions are grouped by the subsystem or pathway that their identifiers have in BiGG, VMH, KEGG or MetaCyc, so a group may be only a fragment of its pathway.
The model names genes by KEGG entries, such as rhj:HZY79_12550. These are probably homologs, not this organism's own genes.

1. NAD-dependent threonine 4-phosphate dehydrogenase, EC 1.1.1.262
   4-(Phosphonooxy)-threonine + NAD <=> 2-Amino-3-oxo-4-phosphonooxybutyrate + NADH + H+  (cytosol)
   Genes: rhj:HZY79_12550

2. rxn05116
   H+ + 2-Amino-3-oxo-4-phosphonooxybutyrate => 3-Amino-2-oxopropyl phosphate + CO2  (cytosol)
   Genes: rhj:HZY79_12550

3. Pyridoxine:oxygen oxidoreductase (deaminating), EC 1.1.3.12, 1.4.3.5
   Pyridoxol + O2 => Pyridoxal + H2O2  (cytosol)
   Genes: mtu:Rv2607

4. Rxnbwi-11.D, EC 2.7.1.35
   ATP + Pyridoxal <=> ADP + Pyridoxal phosphate + H+  (cytosol)
   Genes: rsk:RSKD131_0231

5. PYRIDOXINE-4-DEHYDROGENASE-RXN, EC 1.1.1.65
   NADP + Pyridoxol <=> NADPH + H+ + Pyridoxal  (cytosol)
   Genes: shy:SHJG_0854

6. Pyridoxamine:oxygen oxidoreductase (deaminating), EC 1.4.3.5
   PM + H2O + O2 => NH3 + H2O2 + Pyridoxal  (cytosol)
   Genes: mtu:Rv2607

7. 2.7.1.35 (Plastidal), EC 2.7.1.-
   ATP + Pyridoxol <=> ADP + H+ + Pyridoxine phosphate  (cytosol)
   Genes: rsk:RSKD131_0231

8. 1.4.3.5 (Plastidal)
   Pyridoxine phosphate + O2 => Pyridoxal phosphate + H2O2  (cytosol)
   Genes: mtu:Rv2607

9. 2.7.1.35 (Plastidal)
   ATP + PM <=> ADP + H+ + Pyridoxamine phosphate  (cytosol)
   Genes: rsk:RSKD131_0231

10. 1.4.3.5 (Plastidal)
   Pyridoxamine phosphate + H2O + O2 => NH3 + Pyridoxal phosphate + H2O2  (cytosol)
   Genes: mtu:Rv2607

11. O-Phospho-4-hydroxy-L-threonine:2-oxoglutarate aminotransferase, EC 2.6.1.52
   4-(Phosphonooxy)-threonine + 2-Oxoglutarate <=> 2-Oxo-3-hydroxy-4-phosphobutanoate + L-Glutamate  (cytosol)
   Genes: mtu:Rv0884c

12. O-Phospho-4-hydroxy-L-threonine phospho-lyase (adding water), EC 4.2.3.1
   H2O + 4-(Phosphonooxy)-threonine => 4-Hydroxy-L-threonine + Phosphate  (cytosol)
   Genes: mtu:Rv1295

Genes: rhj:HZY79_12550, mtu:Rv2607, rsk:RSKD131_0231, mtu:Rv0884c, shy:SHJG_0854, mtu:Rv1295